A KEGG organism pathway
Organism: Leisingera sp. NJS201 (Prokaryotes > Bacteria > Alphaproteobacteria > Leisingera)
Derived from the reference map by orthology, which does not show that the pathway is active here.

[Reaction sequence 1]
1. Pantothenate => D-4'-Phosphopantothenate. ATP + Pantothenate <=> ADP + D-4'-Phosphopantothenate (R03018, EC 2.7.1.33). Catalysed by type III pantothenate kinase: ETW23_06920.
2. D-4'-Phosphopantothenate => (R)-4'-Phosphopantothenoyl-L-cysteine. CTP + D-4'-Phosphopantothenate + L-Cysteine <=> CMP + Diphosphate + (R)-4'-Phosphopantothenoyl-L-cysteine (R04231, EC 6.3.2.5). Catalysed by phosphopantothenoylcysteine decarboxylase / phosphopantothenate---cysteine ligase: coaBC (ETW23_01510).
3. (R)-4'-Phosphopantothenoyl-L-cysteine => Pantetheine 4'-phosphate. (R)-4'-Phosphopantothenoyl-L-cysteine <=> Pantetheine 4'-phosphate + CO2 (R03269, EC 4.1.1.36). Catalysed by phosphopantothenoylcysteine decarboxylase / phosphopantothenate---cysteine ligase: coaBC.
4. Pantetheine 4'-phosphate <=> Dephospho-CoA. ATP + Pantetheine 4'-phosphate <=> Diphosphate + Dephospho-CoA (R03035, EC 2.7.7.3). Catalysed by pantetheine-phosphate adenylyltransferase: ETW23_09935.
5. Dephospho-CoA => CoA. ATP + Dephospho-CoA <=> ADP + CoA (R00130, EC 2.7.1.24). Catalysed by dephospho-CoA kinase: ETW23_20160.

[Reaction sequence 2]
1. Uracil <=> 5,6-Dihydrouracil. 5,6-Dihydrouracil + NAD+ <=> Uracil + NADH + H+ (R00977, EC 1.3.1.1). Catalysed by dihydropyrimidine dehydrogenase (NAD+) subunit PreA: preA (ETW23_08580).
2. 5,6-Dihydrouracil => 3-Ureidopropionate. 5,6-Dihydrouracil + H2O <=> 3-Ureidopropionate (R02269, EC 3.5.2.2). Catalysed by dihydropyrimidinase: hydA (ETW23_08595).
3. 3-Ureidopropionate => beta-Alanine. 3-Ureidopropionate + H2O <=> beta-Alanine + CO2 + Ammonia (R00905, EC 3.5.1.6). Catalysed by beta-ureidopropionase / N-carbamoyl-L-amino-acid hydrolase: ETW23_19105, ETW23_00855, ETW23_08590.
4. New starting compound: Thymine => (R)-5,6-Dihydrothymine. (R)-5,6-Dihydrothymine + NAD+ <=> Thymine + NADH + H+ (R11026, EC 1.3.1.1). Catalysed by dihydropyrimidine dehydrogenase (NAD+) subunit PreA: preA.
5. (R)-5,6-Dihydrothymine => (R)-3-Ureidoisobutyrate. (R)-5,6-Dihydrothymine + H2O <=> (R)-3-Ureidoisobutyrate (R03055, EC 3.5.2.2). Catalysed by dihydropyrimidinase: hydA.
6. (R)-3-Ureidoisobutyrate => (R)-3-Amino-2-methylpropanoate. (R)-3-Ureidoisobutyrate + H2O <=> (R)-3-Amino-2-methylpropanoate + CO2 + Ammonia (R04666, EC 3.5.1.6). Catalysed by beta-ureidopropionase / N-carbamoyl-L-amino-acid hydrolase: ETW23_19105, ETW23_00855, ETW23_08590.

[Reaction sequence 3 (genes listed for only part of it)]
1. L-Valine <=> 3-Methyl-2-oxobutanoic acid. L-Valine + 2-Oxoglutarate <=> 3-Methyl-2-oxobutanoic acid + L-Glutamate (R01214, EC 2.6.1.42). Catalysed by branched-chain amino acid aminotransferase: ETW23_19720, ETW23_20265, ETW23_23415.
2. 3-Methyl-2-oxobutanoic acid => 2-Dehydropantoate. 5,10-Methylenetetrahydrofolate + 3-Methyl-2-oxobutanoic acid + H2O <=> Tetrahydrofolate + 2-Dehydropantoate (R01226, EC 2.1.2.11). Catalysed by 3-methyl-2-oxobutanoate hydroxymethyltransferase: panB (ETW23_21305).
3. 2-Dehydropantoate <=> (R)-Pantoate. Reaction R02472. No gene is listed for this step.
4. New starting compound: L-Aspartate => beta-Alanine. Reaction R00489. No gene is listed for this step.
5. (R)-Pantoate + beta-Alanine => Pantothenate. ATP + (R)-Pantoate + beta-Alanine <=> AMP + Diphosphate + Pantothenate (R02473, EC 6.3.2.1). Catalysed by pantoate--beta-alanine ligase: ETW23_21310.

[Further reactions]
* 3-Aminopropanal => beta-Alanine. 3-Aminopropanal + NAD+ + H2O <=> beta-Alanine + NADH + H+ (R00904, EC 1.2.1.3). Catalysed by aldehyde dehydrogenase (NAD+): ETW23_19150, ETW23_19200, ETW23_21270, ETW23_22675, ETW23_15515, ETW23_22590.
* Pantetheine 4'-phosphate <=> Dephospho-CoA. Dephospho-CoA + H2O <=> Pantetheine 4'-phosphate + AMP (R03036, EC 3.6.1.9). Catalysed by nucleoside triphosphate diphosphatase: ETW23_11510.
* CoA + Apo-[acyl-carrier protein] => Acyl-carrier protein + Adenosine 3',5'-bisphosphate. CoA + Apo-[acyl-carrier protein] <=> Adenosine 3',5'-bisphosphate + Acyl-carrier protein (R01625, EC 2.7.8.7). Catalysed by holo-[acyl-carrier protein] synthase: ETW23_18095.
* Pyruvate => (S)-2-Acetolactate. (S)-2-Acetolactate + CO2 <=> 2 Pyruvate (R00226, EC 2.2.1.6). Catalysed by acetolactate synthase I/II/III large subunit: ETW23_22770, ETW23_22970, ETW23_07510; acetolactate synthase I/III small subunit: ilvN (ETW23_07505).
* (S)-2-Acetolactate => (R)-2,3-Dihydroxy-3-methylbutanoate. (R)-2,3-Dihydroxy-3-methylbutanoate + NADP+ <=> (S)-2-Acetolactate + NADPH + H+ (R04439, EC 1.1.1.86). Catalysed by ketol-acid reductoisomerase: ilvC (ETW23_04835).
* (R)-2,3-Dihydroxy-3-methylbutanoate => 3-Methyl-2-oxobutanoic acid. (R)-2,3-Dihydroxy-3-methylbutanoate <=> 3-Methyl-2-oxobutanoic acid + H2O (R04441, EC 4.2.1.9). Catalysed by dihydroxy-acid dehydratase: ETW23_02110.
* Pantetheine => Pantetheine 4'-phosphate. ATP + Pantetheine <=> ADP + Pantetheine 4'-phosphate (R02971, EC 2.7.1.33). Catalysed by type III pantothenate kinase: ETW23_06920.
* N-((R)-Pantothenoyl)-L-cysteine => (R)-4'-Phosphopantothenoyl-L-cysteine. ATP + N-((R)-Pantothenoyl)-L-cysteine <=> ADP + (R)-4'-Phosphopantothenoyl-L-cysteine (R04391, EC 2.7.1.33). Catalysed by type III pantothenate kinase: ETW23_06920.

This pathway is Pantothenate and CoA biosynthesis - Leisingera sp. NJS201.
KEGG pathway lev00770
Class: Metabolism > Metabolism of cofactors and vitamins

[Modules complete in this genome]
* Valine/isoleucine biosynthesis, pyruvate => valine / 2-oxobutanoate => isoleucine (M00019)
* Coenzyme A biosynthesis, pantothenate => CoA (M00120)
